EMBL GEMs Clostridium botulinum B str Eklund 17B NRP: Transport, extracellular
Organism: Clostridium botulinum B str Eklund 17B NRP
35 reactions and 17 genes.
The model file names no subsystems; reactions are grouped by the subsystem or pathway that their identifiers have in BiGG, VMH, KEGG or MetaCyc, so a group may be only a fragment of its pathway.

reaction | equation | compartment | EC | gene rule | PMID
ACACt2: Acetoacetate transport via proton symport | Acetoacetate [extracellular space] + H+ [extracellular space] ⇌ Acetoacetate [cytosol] + H+ [cytosol] | several | - | - | -
ACALDt: Acetaldehyde reversible transport | Acetaldehyde [extracellular space] ⇌ Acetaldehyde [cytosol] | several | - | none (spontaneous) | -
ALAt2r: L alanine reversible transport via proton symport | L-Alanine [extracellular space] + H+ [extracellular space] ⇌ L-Alanine [cytosol] + H+ [cytosol] | several | - | WP_012425225.1 | -
ARAB_Dt: D arabinose reversible transport | D Arabinose [extracellular space] ⇌ D Arabinose [cytosol] | several | - | - | -
BZt: Benzoate transport (diffusion) | Benzoate [extracellular space] ⇌ Benzoate [cytosol] | several | - | none (spontaneous) | -
CADVt: Lysine/Cadaverine antiporter | 1,5-Diaminopentane [cytosol] + H+ [extracellular space] + L-Lysine [extracellular space] → H+ [cytosol] + L-Lysine [cytosol] + 1,5-Diaminopentane [extracellular space] | several | - | - | -
CHLt2: Choline transport via proton symport | Choline [extracellular space] + H+ [extracellular space] ⇌ Choline [cytosol] + H+ [cytosol] | several | - | - | -
CO2t: CO2 transporter via diffusion | CO2 [extracellular space] ⇌ CO2 [cytosol] | several | - | none (spontaneous) | -
DADNt2: Deoxyadenosine transport in via proton symport | Deoxyadenosine [extracellular space] + H+ [extracellular space] → Deoxyadenosine [cytosol] + H+ [cytosol] | several | - | WP_012422991.1 | -
DCYTt2: Deoxycytidine transport in via proton symport | Deoxycytidine [extracellular space] + H+ [extracellular space] → Deoxycytidine [cytosol] + H+ [cytosol] | several | - | WP_012422991.1 | -
D_LACt2: D lactate transport via proton symport | H+ [extracellular space] + D-Lactate [extracellular space] ⇌ H+ [cytosol] + D-Lactate [cytosol] | several | - | WP_012423194.1 | -
DRIBabc: Deoxyribose transport via ABC system | ATP [cytosol] + H2O [cytosol] + Deoxyribose [extracellular space] → ADP [cytosol] + H+ [cytosol] + Phosphate [cytosol] + Deoxyribose [cytosol] | several | - | - | -
DURIt2: Deoxyuridine transport in via proton symport | Deoxyuridine [extracellular space] + H+ [extracellular space] → Deoxyuridine [cytosol] + H+ [cytosol] | several | - | WP_012422991.1 | -
ETHAt: Ethanolamine transport via diffusion  extracellular | Ethanolamine [extracellular space] ⇌ Ethanolamine [cytosol] | several | - | - | -
GLYCt: Glycerol transport via channel | Glycerol [cytosol] ⇌ Glycerol [extracellular space] | several | - | WP_012425696.1 | -
GLYt2r: Glycine reversible transport via proton symport | Glycine [extracellular space] + H+ [extracellular space] ⇌ Glycine [cytosol] + H+ [cytosol] | several | - | WP_012423356.1 | -
GUAt2r: Guanine reversible transport via proton symport | Guanine [extracellular space] + H+ [extracellular space] → Guanine [cytosol] + H+ [cytosol] | several | - | WP_012425325.1 or WP_041712213.1 | -
H2Ot: H2O transport via diffusion | H2O [extracellular space] ⇌ H2O [cytosol] | several | - | none (spontaneous) | -
H2St | Hydrogen sulfide [extracellular space] ⇌ Hydrogen sulfide [cytosol] | several | - | none (spontaneous) | -
HXANt2r: Hypoxanthine reversible transport via proton symport | H+ [extracellular space] + Hypoxanthine [extracellular space] → H+ [cytosol] + Hypoxanthine [cytosol] | several | - | WP_012425325.1 or WP_041712213.1 | -
Kt2r: Potassium reversible transport  via proton symport | H+ [extracellular space] + Potassium [extracellular space] → H+ [cytosol] + Potassium [cytosol] | several | - | WP_012424026.1 or (WP_012424026.1 and WP_012424480.1) | -
MAN6Pt6_2: Mannose-6-phosphate transport via phosphate antiport | 2 Phosphate [cytosol] + D-Mannose 6-phosphate [extracellular space] → D-Mannose 6-phosphate [cytosol] + 2 Phosphate [extracellular space] | several | - | WP_012422975.1 | -
NACt: Nicotinic acid transport | Nicotinate [extracellular space] → Nicotinate [cytosol] | several | - | - | -
NAt3_1: Sodium proton antiporter  HNA is 11 | Sodium [cytosol] + H+ [extracellular space] → H+ [cytosol] + Sodium [extracellular space] | several | - | WP_012423148.1 or WP_012424182.1 | -
NH4t: Ammonia reversible transport | Ammonium [extracellular space] ⇌ Ammonium [cytosol] | several | - | none (spontaneous) | -
NOt: NO transport (diffusion) | Nitric oxide [extracellular space] ⇌ Nitric oxide [cytosol] | several | - | - | -
O2t: O2 transport  diffusion | O2 [extracellular space] ⇌ O2 [cytosol] | several | - | none (spontaneous) | -
PIt2r: Phosphate reversible transport via symport | H+ [extracellular space] + Phosphate [extracellular space] ⇌ H+ [cytosol] + Phosphate [cytosol] | several | - | WP_012423221.1 | -
PNTOt2: Pantothenate reversible transport via proton symport | H+ [extracellular space] + (R)-Pantothenate [extracellular space] ⇌ H+ [cytosol] + (R)-Pantothenate [cytosol] | several | - | - | -
PROt2r: L proline reversible transport via proton symport | H+ [extracellular space] + L-Proline [extracellular space] ⇌ H+ [cytosol] + L-Proline [cytosol] | several | - | WP_012423214.1 | -
PROt4: Na+/Proline-L symporter | Sodium [extracellular space] + L-Proline [extracellular space] → Sodium [cytosol] + L-Proline [cytosol] | several | - | WP_012423214.1 | -
SPMDt3: Spermidine transport out via proton antiport | Spermidine [cytosol] + H+ [extracellular space] → H+ [cytosol] + Spermidine [extracellular space] | several | - | WP_012423692.1 | -
SUCCt2r: Succinate transport via proton symport | H+ [extracellular space] + Succinate [extracellular space] ⇌ H+ [cytosol] + Succinate [cytosol] | several | - | WP_012423497.1 | -
URAt: Uracil transport via facilated diffusion | Uracil [extracellular space] ⇌ Uracil [cytosol] | several | - | WP_012424910.1 | -
URIt2: Uridine transport in via proton symport | H+ [extracellular space] + Uridine [extracellular space] → H+ [cytosol] + Uridine [cytosol] | several | - | WP_012422991.1 | -

Genes: WP_012425225.1, WP_012422991.1, WP_012423194.1, WP_012425696.1, WP_012423356.1, WP_012425325.1, WP_041712213.1, WP_012424026.1, WP_012424480.1, WP_012422975.1, WP_012423148.1, WP_012424182.1, WP_012423221.1, WP_012423214.1, WP_012423692.1, WP_012423497.1, WP_012424910.1